superpathway of chorismate metabolism in Thermodesulfatator indicus DSM 15286
Subsystem of KBase model GCF_000217795.1, a genome-scale metabolic model of Thermodesulfatator indicus DSM 15286. It holds 3 reactions and 1 gene.
The model file names no subsystems; reactions are grouped by the subsystem or pathway that their identifiers have in BiGG, VMH, KEGG or MetaCyc, so a group may be only a fragment of its pathway.

- H2O + GTP => Formate + H+ + 7,8-Dihydroneopterin 3'-triphosphate in the cytosol. GTP 7,8-8,9-dihydrolase (EC 3.5.4.16), encoded by THEIN_RS03820. KEGG R00424.
- 1-4-Dihydroxy-2-naphthoate + Farnesylfarnesylgeraniol => CO2 + PPi + 2-Demethylmenaquinol 8 in the cytosol. 1,4-dihydroxy-2-naphthoate octaprenyltransferase (EC 2.5.1.74), no gene assigned.
- S-Adenosyl-L-methionine + 2-Demethylmenaquinol 8 => S-Adenosyl-homocysteine + H+ + Menaquinol 8 in the cytosol. S-adenosylmethione:2-demthylmenaquinole methyltransferase (menaquinone 8) (EC 2.1.1.163), no gene assigned.